One subsystem of Path2Models BMID000000141299, a genome-scale metabolic model of Mycoplasma putrefaciens (strain ATCC 15718 / NCTC 10155 / C30 KS-1 / KS-1): 14 reactions and 8 genes.
The model assigns no subsystems; reactions are grouped by the KEGG pathway of their KEGG reaction, so a group may be only a fragment of its pathway. Arrows are two-way because the pipeline did not curate directions.

1. (S)-malate:NAD+ oxidoreductase, EC 1.1.1.299, 1.1.1.37, 1.1.1.38
   H(+) + NADH(2-) + oxaloacetate <=> NAD(+) + (S)-malate  (intracellular)
   Genes: MetaCyc_GJUK_32_MONOMER
   KEGG R00342

2. (S)-malate hydro-lyase (fumarate-forming), EC 4.2.1.2
   H2O + fumarate(2-) <=> (S)-malate  (intracellular)
   KEGG R01082

3. enzyme N6-(dihydrolipoyl)lysine:NAD+ oxidoreductase, EC 1.8.1.4
   H(+) + NADH(2-) + Enzyme N6-(lipoyl)lysine <=> dihydrolipoylprotein + NAD(+)  (intracellular)
   Genes: MPUT_0556 or MPUT_0564 or MPUT_0557 or MPUT_0558 or MPUT_0559
   KEGG R07618

4. acetyl-CoA:enzyme N6-(dihydrolipoyl)lysine S-acetyltransferase, EC 2.3.1.12
   dihydrolipoylprotein + acetyl-CoA(4-) <=> CoA + [Dihydrolipoyllysine-residue acetyltransferase] S-acetyldihydrolipoyllysine  (intracellular)
   Genes: MPUT_0557 or MPUT_0556 or MPUT_0558 or MPUT_0559 or MPUT_0564
   KEGG R02569

5. R03270, EC 1.2.4.1
   H(+) + [Dihydrolipoyllysine-residue acetyltransferase] S-acetyldihydrolipoyllysine + Thiamine diphosphate <=> 2-Hydroxyethyl-ThPP + Enzyme N6-(lipoyl)lysine  (intracellular)
   Genes: MPUT_0558 or MPUT_0559 or MPUT_0556 or MPUT_0557 or MPUT_0564
   KEGG R03270

6. pyruvate:thiamin diphosphate acetaldehydetransferase (decarboxylating), EC 1.2.4.1, 2.2.1.6, 4.1.1.1
   H(+) + H(+) + pyruvate + Thiamine diphosphate <=> CO(2) + 2-Hydroxyethyl-ThPP  (intracellular)
   Genes: MPUT_0558 or MPUT_0559 or MPUT_0556 or MPUT_0557 or MPUT_0564 or MetaCyc_GJUK_558_MONOMER or MetaCyc_GJUK_559_MONOMER
   KEGG R00014

7. pyruvate:ferredoxin 2-oxidoreductase (CoA-acetylating), EC 1.2.7.-, 1.2.7.1
   H(+) + CO(2) + reduced ferredoxin + acetyl-CoA(4-) <=> CoA + oxidized ferredoxin + pyruvate  (intracellular)
   Genes: MPUT_0556 or MPUT_0557 or MPUT_0558 or MPUT_0559 or MPUT_0564
   KEGG R01196

8. 2-oxoglutarate:ferredoxin oxidoreductase (decarboxylating), EC 1.2.7.3
   2 H(+) + CO(2) + 2 reduced ferredoxin + succinyl-CoA(5-) <=> CoA + 2 oxidized ferredoxin + 2-oxoglutarate  (intracellular)
   Genes: MPUT_0556 or MPUT_0564
   KEGG R01197

9. R00621, EC 1.2.4.2
   2 H(+) + 2-oxoglutarate + Thiamine diphosphate <=> CO(2) + 3-Carboxy-1-hydroxypropyl-ThPP  (intracellular)
   Genes: MPUT_0556 or MPUT_0564
   KEGG R00621

10. R03316, EC 1.2.4.2
   [Dihydrolipoyllysine-residue succinyltransferase] S-succinyldihydrolipoyllysine + Thiamine diphosphate <=> 3-Carboxy-1-hydroxypropyl-ThPP + Enzyme N6-(lipoyl)lysine  (intracellular)
   Genes: MPUT_0556 or MPUT_0564
   KEGG R03316

11. oxalosuccinate carboxy-lyase (2-oxoglutarate-forming), EC 1.1.1.41, 1.1.1.42, 4.1.1.-
   H(+) + oxalatosuccinate(3-) <=> CO(2) + 2-oxoglutarate  (intracellular)
   KEGG R00268

12. succinyl-CoA:enzyme N6-(dihydrolipoyl)lysine S-succinyltransferase, EC 2.3.1.61
   dihydrolipoylprotein + succinyl-CoA(5-) <=> CoA + [Dihydrolipoyllysine-residue succinyltransferase] S-succinyldihydrolipoyllysine  (intracellular)
   Genes: MPUT_0556 or MPUT_0564
   KEGG R02570

13. citrate hydro-lyase (cis-aconitate-forming), EC 4.2.1.3, 4.2.1.4
   H2O + cis-aconitate(3-) <=> citrate  (intracellular)
   KEGG R01325

14. acetyl-CoA:oxaloacetate C-acetyltransferase (thioester-hydrolysing), EC 2.3.3.1, 2.3.3.3, 4.1.3.7
   H2O + acetyl-CoA(4-) + oxaloacetate <=> H(+) + CoA + citrate  (intracellular)
   KEGG R00351

Genes: MPUT_0558, MPUT_0559, MPUT_0556, MPUT_0557, MPUT_0564, MetaCyc_GJUK_558_MONOMER, MetaCyc_GJUK_559_MONOMER, MetaCyc_GJUK_32_MONOMER

Subsystem: Citrate cycle (TCA cycle)